One subsystem of Lactobacillus rhamnosus strain Lr073 (Tjmoutinho/Lactobacillus), a genome-scale metabolic model of Lacticaseibacillus rhamnosus: 3 reactions and 10 genes.
The model file names no subsystems; reactions are grouped by the subsystem or pathway that their identifiers have in BiGG, VMH, KEGG or MetaCyc, so a group may be only a fragment of its pathway.

- H2O + H+ + 2-Phenylacetamide <=> NH3 + PACT in the cytosol. 2-phenylacetamide amidohydrolase (EC 3.5.1.4), encoded by 47715__SBML_DOT[SBML_DOT__peg_._3058.
- NAD + CoA + Acetaldehyde <=> NADH + Acetyl-CoA + H+ in the cytosol. acetaldehyde:NAD+ oxidoreductase (CoA-acetylating) (EC 1.2.1.10), encoded by 47715__SBML_DOT[SBML_DOT__peg_._2777 or 47715__SBML_DOT[SBML_DOT__peg_._2778.
- 2-Oxoglutarate + L-Phenylalanine <=> L-Glutamate + Phenylpyruvate in the cytosol. L-Phenylalanine:2-oxoglutarate aminotransferase (EC 2.6.1.1, 2.6.1.5, 2.6.1.57), encoded by (47715__SBML_DOT[SBML_DOT__peg_._1065 or 47715__SBML_DOT[SBML_DOT__peg_._3077 or 47715__SBML_DOT[SBML_DOT__peg_._3162) or (47715__SBML_DOT[SBML_DOT__peg_._1644 or 47715__SBML_DOT[SBML_DOT__peg_._2283 or 47715__SBML_DOT[SBML_DOT__peg_._3156 or 47715__SBML_DOT[SBML_DOT__peg_._877).

Genes: 47715__SBML_DOT[SBML_DOT__peg_._3058, 47715__SBML_DOT[SBML_DOT__peg_._2777, 47715__SBML_DOT[SBML_DOT__peg_._2778, 47715__SBML_DOT[SBML_DOT__peg_._1065, 47715__SBML_DOT[SBML_DOT__peg_._3077, 47715__SBML_DOT[SBML_DOT__peg_._3162, 47715__SBML_DOT[SBML_DOT__peg_._1644, 47715__SBML_DOT[SBML_DOT__peg_._2283, 47715__SBML_DOT[SBML_DOT__peg_._3156, 47715__SBML_DOT[SBML_DOT__peg_._877

Subsystem: Phenylalanine metabolism